One subsystem of MEint11576_SEED_model (celawson87/reverseEcology), a genome-scale metabolic model of an organism or community that the file does not name: 8 reactions and 9 genes.
The model file names no subsystems; reactions are grouped by the subsystem or pathway that their identifiers have in BiGG, VMH, KEGG or MetaCyc, so a group may be only a fragment of its pathway.

reaction | equation | compartment | EC | gene rule | PMID
Imidazole acetaldehyde:NAD+ oxidoreductase | Imidazole acetaldehyde + H2O + NAD -> 2 H+ + NADH + 4-Imidazoleacetate | cytosol_0 | 1.2.1.3 | kb|g.261658.CDS.1223 or kb|g.261658.CDS.220 or kb|g.261658.CDS.1166 or kb|g.261658.CDS.1163 | -
5-Amino-2-oxopentanoate:2-oxoglutarate aminotransferase | L-histidinol-phosphate + 2-Oxoglutarate <-> imidazole acetol-phosphate + L-Glutamate | cytosol_0 | 2.6.1.9 | kb|g.261658.CDS.1061 and unknown gene | -
L-Histidinol:NAD+ oxidoreductase | L-Histidinol + NAD <-> L-Histidinal + H+ + NADH | cytosol_0 | 1.1.1.23 | kb|g.261658.CDS.195 | -
L-Histidinal:NAD+ oxidoreductase | L-Histidinal + H2O + NAD -> 2 H+ + L-Histidine + NADH | cytosol_0 | 1.1.1.23 | kb|g.261658.CDS.195 | -
D-erythro-1-(Imidazol-4-yl)glycerol 3-phosphate hydro-lyase | D-erythro-imidazol-glycerol-phosphate -> imidazole acetol-phosphate + H2O | cytosol_0 | 4.2.1.19 | kb|g.261658.CDS.1062 | -
1-(5-Phospho-D-ribosyl)-ATP:pyrophosphate phosphoribosyl-transferase | ATP + PRPP -> PPi + Phosphoribosyl-ATP | cytosol_0 | 2.4.2.17 | kb|g.261658.CDS.519 | -
Phosphoribosyl-ATP pyrophosphohydrolase | H2O + Phosphoribosyl-ATP -> Phosphoribosyl-AMP + PPi | cytosol_0 | 3.6.1.31 | unknown gene and kb|g.261658.CDS.95 | -
1-(5-phospho-D-ribosyl)-AMP 1,6-hydrolase | H2O + Phosphoribosyl-AMP <-> phosphoribosylformiminoaicar-phosphate | cytosol_0 | 3.5.4.19 | unknown gene and kb|g.261658.CDS.95 | -

Genes: kb|g.261658.CDS.1223, kb|g.261658.CDS.220, kb|g.261658.CDS.1166, kb|g.261658.CDS.1163, kb|g.261658.CDS.95, kb|g.261658.CDS.1061, kb|g.261658.CDS.195, kb|g.261658.CDS.1062, kb|g.261658.CDS.519

Subsystem: Histidine metabolism